Fatty Acid Metabolism in Pseudomonas putida KT2440
Subsystem of m9-EX_glc_e7.44-imipenem_60minContext_Model (extrevaro/e-merlin), a genome-scale metabolic model of Pseudomonas putida KT2440. It holds 121 reactions and 10 genes.
The model file names no subsystems; reactions are grouped by the subsystem or pathway that their identifiers have in BiGG, VMH, KEGG or MetaCyc, so a group may be only a fragment of its pathway.

1. 3 hydroxyacyl CoA dehydratase  3 hydroxy  11Z  octadecenyl CoA
   3 hydroxy 11Z octadecenyl CoA <=> H2O + Trans cis octadeca 2 11 dienoyl CoA  (cytosol)
   Genes: PP_2136 or PP_2217

2. Acyl CoA dehydrogenase  vaccenyl CoA
   FAD + Vaccenyl coenzyme A <=> FADH2 + Trans cis octadeca 2 11 dienoyl CoA  (cytosol)
   Genes: PP_1893

3. 3 hydroxyacyl CoA dehydratase  3 hydroxy  9Z  hexadecenyl CoA
   S 3 hydroxy 9Z hexadecenyl CoA <=> H2O + (E)-hexadec-2-enoyl-CoA  (cytosol)
   Genes: PP_2136 or PP_2217

4. Acyl CoA dehydrogenase  cis hexadec 9 enoyl CoA
   FAD + Hexadecenoyl-CoA (n-C16:1CoA) <=> FADH2 + (E)-hexadec-2-enoyl-CoA  (cytosol)
   Genes: PP_1893

5. 3 hydroxyacyl CoA dehydratase  3 hydroxy  7Z  tetradecenyl CoA
   S 3 hydroxy 7Z tetradecenyl CoA <=> H2O + Trans cis tetradeca 2 7 dienoyl CoA  (cytosol)
   Genes: PP_2136 or PP_2217

6. Acyl CoA dehydrogenase  cis tetradec 7 enoyl CoA
   FAD + Tetradecenoyl-CoA (n-C14:1CoA) <=> FADH2 + Trans cis tetradeca 2 7 dienoyl CoA  (cytosol)
   Genes: PP_1893

7. 3 hydroxyacyl CoA dehydratase  3 hydroxy  5Z  dodedecenyl CoA
   S 3 hydroxy 5Z dodedecenyl CoA <=> Trans cis dodedeca 2 5 dienoyl CoA + H2O  (cytosol)
   Genes: PP_2136 or PP_2217

8. Acyl CoA dehydrogenase  cis dodedec 5 enoyl CoA  C121d5
   Cis dodedec 5 enoyl CoA + FAD <=> Trans cis dodedeca 2 5 dienoyl CoA + FADH2  (cytosol)
   Genes: PP_1893

9. 3 hydroxyacyl CoA dehydratase  3 hydroxy  9Z  octadecenyl CoA
   S 3 hydroxy 9Z octadecenyl CoA <=> H2O + Trans cis octadeca 2 9 dienoyl CoA  (cytosol)
   Genes: PP_2136 or PP_2217

10. Acyl CoA dehydrogenase  acyl CoA dehydrogenase  oleicyl CoA   C181d9
   FAD + Octadecenoyl-CoA (n-C18:1CoA) <=> FADH2 + Trans cis octadeca 2 9 dienoyl CoA  (cytosol)
   Genes: PP_1893

11. 3 hydroxyacyl CoA dehydratase  3 hydroxy  7Z  hexadecenyl CoA
   S 3 hydroxy 7Z hexadecenyl CoA <=> H2O + Trans cis hexadeca 2 7 dienoyl CoA  (cytosol)
   Genes: PP_2136 or PP_2217

12. Acyl CoA dehydrogenase  cis hexadec 7 enoyl CoA
   FAD + Cis hexadec 7 enoyl CoA <=> FADH2 + Trans cis hexadeca 2 7 dienoyl CoA  (cytosol)
   Genes: PP_1893

13. 3 hydroxyacyl CoA dehydratase  3 hydroxy  5Z  tetradecenyl CoA
   3-hydroxy-(5Z)-dodecenoyl-CoA <=> H2O + Trans cis tetradeca 2 5 dienoyl CoA  (cytosol)
   Genes: PP_2136 or PP_2217

14. Acyl CoA dehydrogenase  cis tetradec 5 enoyl CoA
   FAD + Cis tetradec 5 enoyl CoATetradecenoyl CoA n C141d5CoA <=> FADH2 + Trans cis tetradeca 2 5 dienoyl CoA  (cytosol)
   Genes: PP_1893

15. 3 hydroxyacyl CoA dehydratase  3 hydroxy  6Z  octadecenyl CoA
   S 3 hydroxy 6Z octadecenyl CoA <=> H2O + Trans cis octadeca 2 6 dienoyl CoA  (cytosol)
   Genes: PP_2136 or PP_2217

16. Acyl CoA dehydrogenase  petroselenyl CoA
   FAD + Petroselenic coenzyme A <=> FADH2 + Trans cis octadeca 2 6 dienoyl CoA  (cytosol)
   Genes: PP_1893

17. 3 hydroxyacyl CoA dehydratase  3 hydroxy  4Z  hexadecenyl CoA
   S 3 hydroxy 4Z hexadecenyl CoA <=> H2O + Trans cis hexadeca 2 4 dienoyl CoA  (cytosol)
   Genes: PP_2136 or PP_2217

18. Acyl CoA dehydrogenase  cis hexadec 4 enoyl CoA
   FAD + Cis hexadec 4 enoyl CoA <=> FADH2 + Trans cis hexadeca 2 4 dienoyl CoA  (cytosol)
   Genes: PP_1893

19. 3 hydroxyacyl CoA dehydratase  3 hydroxy  9Z 12Z  octadec dienyl CoA
   S 3 hydroxy 9Z 12Z octadecedienyl CoA <=> Trans cis cis octadeca 2 9 12 trienoyl CoA + H2O  (cytosol)
   Genes: PP_2136 or PP_2217

20. Acyl CoA dehydrogenase  linoleic coenzyme A
   FAD + Linoleic coenzyme A <=> FADH2 + Trans cis cis octadeca 2 9 12 trienoyl CoA  (cytosol)
   Genes: PP_1893

21. 3 hydroxyacyl CoA dehydratase  3 hydroxy  7Z 10Z  hexadec dienyl CoA
   3-hydroxy-(7Z,10Z)-hexadecadienoyl-CoA <=> H2O + Trans cis cis hexadeca 2 7 10 trienoyl CoA  (cytosol)
   Genes: PP_2136 or PP_2217

22. Acyl CoA dehydrogenase  cis cis hexadec 7 10 dienoyl CoA
   FAD + Cis cis hexadec 7 10 dienoyl CoA <=> FADH2 + Trans cis cis hexadeca 2 7 10 trienoyl CoA  (cytosol)
   Genes: PP_1893

23. 3 hydroxyacyl CoA dehydratase  3 hydroxy  5Z 8Z  tetradec dienyl CoA
   S 3 hydroxy 5Z 8Z tetradecedienyl CoA <=> H2O + Trans cis cis tetradec 2 5 8 trienoyl CoA  (cytosol)
   Genes: PP_2136 or PP_2217

24. Acyl CoA dehydrogenase  cis cis tetradec 5 8 dienoyl CoA
   FAD + Cis cis tetradec 5 8 dienoyl CoA <=> FADH2 + Trans cis cis tetradec 2 5 8 trienoyl CoA  (cytosol)
   Genes: PP_1893

25. 3 hydroxyacyl CoA dehydratase  3 hydroxy  6Z  dodedecenyl CoA
   S 3 hydroxy 6Z dodedecenyl CoA <=> Trans cis dodedec 2 6 dienoyl CoA + H2O  (cytosol)
   Genes: PP_2136 or PP_2217

26. 3 hydroxyacyl CoA dehydratase  3 hydroxy  4Z  decenyl CoA
   3 Hydroxy 4Z decenoyl CoA <=> 2 trans 4 cis decadienoyl CoA + H2O  (cytosol)
   Genes: PP_2136 or PP_2217

27. Acyl CoA dehydrogenase  4 cis decenoyl CoA
   4 cis decenoyl CoA + FAD <=> 2 trans 4 cis decadienoyl CoA + FADH2  (cytosol)
   Genes: PP_1893

28. Butyrate Coenzyme A Ligase
   ATP C10H12N5O13P3 + CoA + Decanoate (n-C10:0) => AMP C10H12N5O7P + Decanoyl-CoA (n-C10:0CoA) + Diphosphate  (cytosol)
   Genes: PP_4549 or PP_4550

29. Long-Chain-Fatty-Acid Coenzyme A Ligase
   ATP C10H12N5O13P3 + CoA + Dodecanoate (n-C12:0) => AMP C10H12N5O7P + Dodecanoyl-CoA (n-C12:0CoA) + Diphosphate  (cytosol)
   Genes: PP_4549 or PP_4550

30. Fatty acid  CoA ligase  tetradecenoate, EC 6.2.1.3
   ATP C10H12N5O13P3 + CoA + Tetradecenoate (n-C14:1) => AMP C10H12N5O7P + Diphosphate + Tetradecenoyl-CoA (n-C14:1CoA)  (cytosol)
   Genes: PP_4549 or PP_4550

31. Fatty acid CoA ligase  octadecenoate transport via vectoral Co A coupling
   ATP C10H12N5O13P3 [cytosol] + CoA [cytosol] + H+ [periplasm] + Vaccenic acid [periplasm] => AMP C10H12N5O7P [cytosol] + H+ [cytosol] + Diphosphate [cytosol] + Vaccenyl coenzyme A [cytosol]
   Genes: PP_2213 or PP_4549 or PP_4550

32. Fatty acid CoA ligase  petroselenic acid transport via vectoral Co A coupling
   ATP C10H12N5O13P3 [cytosol] + CoA [cytosol] + H+ [periplasm] + Petroselaidic acid [periplasm] => AMP C10H12N5O7P [cytosol] + H+ [cytosol] + Diphosphate [cytosol] + Petroselenic coenzyme A [cytosol]
   Genes: PP_2213 or PP_4549 or PP_4550

33. Fatty acid CoA ligase  linoleic acid transport via vectoral Co A coupling
   ATP C10H12N5O13P3 [cytosol] + CoA [cytosol] + H+ [periplasm] + Linoleic acid (all cis C18:2) n-6 [periplasm] => AMP C10H12N5O7P [cytosol] + H+ [cytosol] + Linoleic coenzyme A [cytosol] + Diphosphate [cytosol]
   Genes: PP_2213 or PP_4549 or PP_4550

34. Fatty acid  CoA ligase  pentanoate
   ATP C10H12N5O13P3 + CoA + Pentanoate => AMP C10H12N5O7P + Diphosphate + Pentanoyl-CoA  (cytosol)
   Genes: PP_4549 or PP_4550

35. Fatty acid  CoA ligase  hexanoate
   ATP C10H12N5O13P3 + CoA + Hexanoate (n-C6:0) => AMP C10H12N5O7P + Hexanoyl-CoA (n-C6:0CoA) + Diphosphate  (cytosol)
   Genes: PP_4549 or PP_4550

36. Acyl-CoA synthetase (7:0)
   ATP C10H12N5O13P3 + CoA + Heptanoate => AMP C10H12N5O7P + Heptanoyl-COA + Diphosphate  (cytosol)
   Genes: PP_4549 or PP_4550

37. Acyl CoA dehydrogenase  heptanoyl CoA
   FAD + Heptanoyl-COA <=> FADH2 + Hep 2 enoyl CoA  (cytosol)
   Genes: PP_1893

38. 3 hydroxyacyl CoA dehydratase  3 hydroxyheptanoyl CoA
   H2O + Hep 2 enoyl CoA <=> 3 Hydroxyheptanoyl CoA  (cytosol)
   Genes: PP_2136 or PP_2217

39. 3 hydroxyacyl CoA dehydrogenase   3 oxoheptaryl CoA
   3 Hydroxyheptanoyl CoA + NAD+ => 3 oxoheptanoyl CoA + H+ + NADH  (cytosol)
   Genes: PP_2136 or PP_2214

40. Acetyl CoA C acyltransferase  3 oxoheptaryl CoA
   3 oxoheptanoyl CoA + CoA => Acetyl-CoA + Pentanoyl-CoA  (cytosol)
   Genes: PP_2137 or PP_2215

41. Fatty acid  CoA ligase  heptanoate transport via vectoral Co A coupling
   ATP C10H12N5O13P3 [cytosol] + CoA [cytosol] + H+ [periplasm] + Heptanoate [periplasm] => AMP C10H12N5O7P [cytosol] + H+ [cytosol] + Heptanoyl-COA [cytosol] + Diphosphate [cytosol]
   Genes: PP_2213 or PP_4549 or PP_4550

42. Fatty acid  CoA ligase  nonanoic acid
   ATP C10H12N5O13P3 + CoA + Nonanoate C9H17O2 => AMP C10H12N5O7P + Nonanoyl CoA + Diphosphate  (cytosol)
   Genes: PP_4549 or PP_4550

43. Acyl CoA dehydrogenase  nonanoyl CoA
   FAD + Nonanoyl CoA <=> FADH2 + Nona 2 enoyl CoA  (cytosol)
   Genes: PP_1893

44. 3 hydroxyacyl CoA dehydratase  3 hydroxynonanoyl CoA
   H2O + Nona 2 enoyl CoA <=> 3 Hydroxynonanoyl CoA  (cytosol)
   Genes: PP_2136 or PP_2217

45. 3 hydroxyacyl CoA dehydrogenase  3 oxononaryl CoA
   3 Hydroxynonanoyl CoA + NAD+ => 3 Oxononanoyl CoA + H+ + NADH  (cytosol)
   Genes: PP_2136 or PP_2214

46. Acetyl CoA C acyltransferase  3 oxononaryl CoA
   3 Oxononanoyl CoA + CoA => Acetyl-CoA + Heptanoyl-COA  (cytosol)
   Genes: PP_2137 or PP_2215

47. Fatty acid  CoA ligase  nonanoic acid transport via vectoral Co A coupling
   ATP C10H12N5O13P3 [cytosol] + CoA [cytosol] + H+ [periplasm] + Nonanoate C9H17O2 [periplasm] => AMP C10H12N5O7P [cytosol] + H+ [cytosol] + Nonanoyl CoA [cytosol] + Diphosphate [cytosol]
   Genes: PP_2213 or PP_4549 or PP_4550

48. Fatty acid  CoA ligase  Phenyl decanoate transport via vectoral Co A coupling
   ATP C10H12N5O13P3 [cytosol] + CoA [cytosol] + H+ [periplasm] + 10 Phenyldecanoic acid [periplasm] => AMP C10H12N5O7P [cytosol] + H+ [cytosol] + Phenyl Decanoyl CoA Phe C100CoA [cytosol] + Diphosphate [cytosol]
   Genes: PP_2213 or PP_4549 or PP_4550

49. Acyl CoA dehydrogenase  Phenyldecanoyl CoA
   FAD + Phenyl Decanoyl CoA Phe C100CoA <=> FADH2 + Phenyl deca 2 enoyl CoA  (cytosol)
   Genes: PP_0368 or PP_1893

50. 3 hydroxyacyl CoA dehydratase  3 hydroxyphenyldecanoyl CoA
   H2O + Phenyl deca 2 enoyl CoA <=> 3 Hydroxyphenyldecanoyl CoA  (cytosol)
   Genes: PP_2136 or PP_2217

51. 3 hydroxyacyl CoA dehydrogenase  3 oxophenydecanoyl CoA
   3 Hydroxyphenyldecanoyl CoA + NAD+ => 3 Oxophenyldecanoyl CoA + H+ + NADH  (cytosol)
   Genes: PP_2136

52. Acetyl CoA C acyltransferase  3 oxophenyldecanoyl CoA
   3 Oxophenyldecanoyl CoA + CoA => Acetyl-CoA + Phenyl Octanoyl CoA Phe C80CoA  (cytosol)
   Genes: PP_2137

53. Acyl CoA dehydrogenase  Phenyloctanoyl CoA
   FAD + Phenyl Octanoyl CoA Phe C80CoA <=> FADH2 + Phenyl octa 2 enoyl CoA  (cytosol)
   Genes: PP_0368 or PP_1893

54. 3 hydroxyacyl CoA dehydratase  3 hydroxyphenyloctanoyl CoA
   H2O + Phenyl octa 2 enoyl CoA <=> 3 Hydroxyphenyloctanoyl CoA  (cytosol)
   Genes: PP_2136 or PP_2217

55. 3 hydroxyacyl CoA dehydrogenase  3 oxophenyoctanoyl CoA
   3 Hydroxyphenyloctanoyl CoA + NAD+ => 3 Oxophenyloctanoyl CoA + H+ + NADH  (cytosol)
   Genes: PP_2136

56. Acetyl CoA C acyltransferase  3 oxophenyloctanoyl CoA
   3 Oxophenyloctanoyl CoA + CoA => Acetyl-CoA + Phenyl Hexanoyl CoA Phe C160CoA  (cytosol)
   Genes: PP_2137

57. Acyl CoA dehydrogenase  Phenylhexanoyl CoA
   FAD + Phenyl Hexanoyl CoA Phe C160CoA <=> FADH2 + Phenyl hexa 2 enoyl CoA  (cytosol)
   Genes: PP_0368 or PP_1893

58. 3 hydroxyacyl CoA dehydratase  3 hydroxyphenylhexanoyl CoA
   H2O + Phenyl hexa 2 enoyl CoA <=> 3 Hydroxyphenylhexanoyl CoA  (cytosol)
   Genes: PP_2136 or PP_2217

59. 3 hydroxyacyl CoA dehydrogenase  3 oxophenyhexanoyl CoA
   3 Hydroxyphenylhexanoyl CoA + NAD+ => 3 Oxophenylhexanoyl CoA + H+ + NADH  (cytosol)
   Genes: PP_2136

60. Acetyl CoA C acyltransferase  3 oxophenylhexanoyl CoA
   3 Oxophenylhexanoyl CoA + CoA => Acetyl-CoA + 4 Phenyl butyryl CoA Phe C4CoA  (cytosol)
   Genes: PP_2137

61. Acyl CoA dehydrogenase  Phenylbutyryl CoA
   FAD + 4 Phenyl butyryl CoA Phe C4CoA <=> FADH2 + 4 Phenyl but 2 enoyl CoA  (cytosol)
   Genes: PP_0368 or PP_1893

62. 3 hydroxyacyl CoA dehydratase  3 hydroxyphenylbutyryl CoA
   H2O + 4 Phenyl but 2 enoyl CoA <=> 3 Hydroxyphenylbutanoyl CoA  (cytosol)
   Genes: PP_2136 or PP_2217

63. 3 hydroxyacyl CoA dehydrogenase  3 oxophenybutyryl CoA
   3 Hydroxyphenylbutanoyl CoA + NAD+ => 3 Oxophenylbutanoyl CoA + H+ + NADH  (cytosol)
   Genes: PP_2136

64. Acetyl CoA C acyltransferase  3 oxophenylbutyryl CoA
   3 Oxophenylbutanoyl CoA + CoA => Acetyl-CoA + Phenylacetyl-CoA  (cytosol)
   Genes: PP_2137

65. Fatty acid  CoA ligase  Phenyl pentanoate transport via vectoral Co A coupling
   ATP C10H12N5O13P3 [cytosol] + CoA [cytosol] + H+ [periplasm] + 5 phenylvaleric acid [periplasm] => AMP C10H12N5O7P [cytosol] + H+ [cytosol] + Diphosphate [cytosol] + Phenyl Pentanoyl CoA Phe C50CoA [cytosol]
   Genes: PP_2213 or PP_4549 or PP_4550

66. Acyl CoA dehydrogenase  Phenylpentanoyl CoA
   FAD + Phenyl Pentanoyl CoA Phe C50CoA <=> FADH2 + Phenyl pent 2 enoyl CoA  (cytosol)
   Genes: PP_0368 or PP_1893

67. 3 hydroxyacyl CoA dehydratase  3 hydroxyphenylpentanoyl CoA
   H2O + Phenyl pent 2 enoyl CoA <=> 3 Hydroxyphenylpentanoyl CoA  (cytosol)
   Genes: PP_2136 or PP_2217

68. 3 hydroxyacyl CoA dehydrogenase  3 oxophenypentanoyl CoA
   3 Hydroxyphenylpentanoyl CoA + NAD+ => 3 Oxophenylpentanoyl CoA + H+ + NADH  (cytosol)
   Genes: PP_2136

69. Acetyl CoA C acyltransferase  3 oxophenylpentaoyl CoA
   3 Oxophenylpentanoyl CoA + CoA => Acetyl-CoA + 3 Phenyl propionyl CoA Phe C30 CoA  (cytosol)
   Genes: PP_2137

70. Acyl CoA dehydrogenase  Phenylpropionyl CoA
   FAD + 3 Phenyl propionyl CoA Phe C30 CoA <=> Cinnamoyl CoA + FADH2  (cytosol)
   Genes: PP_0368 or PP_1893

71. Fatty acid  CoA ligase  Phenyl hexanoate transport via vectoral Co A coupling
   ATP C10H12N5O13P3 [cytosol] + CoA [cytosol] + H+ [periplasm] + 6 Phenylhexanoic acid [periplasm] => AMP C10H12N5O7P [cytosol] + H+ [cytosol] + Phenyl Hexanoyl CoA Phe C160CoA [cytosol] + Diphosphate [cytosol]
   Genes: PP_2213 or PP_4549 or PP_4550

72. Fatty acid  CoA ligase  Phenyl heptanoate transport via vectoral Co A coupling
   ATP C10H12N5O13P3 [cytosol] + CoA [cytosol] + H+ [periplasm] + 7 Phenylheptanoic acid [periplasm] => AMP C10H12N5O7P [cytosol] + H+ [cytosol] + Phenyl Heptanoyl CoA Phe C70CoA [cytosol] + Diphosphate [cytosol]
   Genes: PP_2213 or PP_4549 or PP_4550

73. Acyl CoA dehydrogenase  Phenylheptanoyl CoA
   FAD + Phenyl Heptanoyl CoA Phe C70CoA <=> FADH2 + Phenyl hepta 2 enoyl CoA  (cytosol)
   Genes: PP_0368 or PP_1893

74. 3 hydroxyacyl CoA dehydratase  3 hydroxyphenylheptanoyl CoA
   H2O + Phenyl hepta 2 enoyl CoA <=> 3 Hydroxyphenylheptanoyl CoA  (cytosol)
   Genes: PP_2136 or PP_2217

75. 3 hydroxyacyl CoA dehydrogenase  3 oxophenyheptanoyl CoA
   3 Hydroxyphenylheptanoyl CoA + NAD+ => 3 Oxophenylheptanoyl CoA + H+ + NADH  (cytosol)
   Genes: PP_2136

76. Acetyl CoA C acyltransferase  3 oxophenylheptanoyl CoA
   3 Oxophenylheptanoyl CoA + CoA => Acetyl-CoA + Phenyl Pentanoyl CoA Phe C50CoA  (cytosol)
   Genes: PP_2137

77. Fatty acid  CoA ligase  Phenyl octanoate transport via vectoral Co A coupling
   ATP C10H12N5O13P3 [cytosol] + CoA [cytosol] + H+ [periplasm] + 8 Phenyloctanoic acid [periplasm] => AMP C10H12N5O7P [cytosol] + H+ [cytosol] + Phenyl Octanoyl CoA Phe C80CoA [cytosol] + Diphosphate [cytosol]
   Genes: PP_2213 or PP_4549 or PP_4550

78. Fatty acid  CoA ligase  Phenyl nonanoate transport via vectoral Co A coupling
   ATP C10H12N5O13P3 [cytosol] + CoA [cytosol] + H+ [periplasm] + 9 Phenylnonanoic acid [periplasm] => AMP C10H12N5O7P [cytosol] + H+ [cytosol] + Phenyl nonanoyl CoA Phe C90CoA [cytosol] + Diphosphate [cytosol]
   Genes: PP_2213 or PP_4549 or PP_4550

79. Acyl CoA dehydrogenase  Phenylnonanoyl CoA
   FAD + Phenyl nonanoyl CoA Phe C90CoA <=> FADH2 + Phenyl nona 2 enoyl CoA  (cytosol)
   Genes: PP_0368 or PP_1893

80. 3 hydroxyacyl CoA dehydratase  3 hydroxyphenylnonanoyl CoA
   H2O + Phenyl nona 2 enoyl CoA <=> 3 Hydroxyphenylnonanoyl CoA  (cytosol)
   Genes: PP_2136 or PP_2217

81. 3 hydroxyacyl CoA dehydrogenase  3 oxophenynonanoyl CoA
   3 Hydroxyphenylnonanoyl CoA + NAD+ => 3 Oxophenylnonanoyl CoA + H+ + NADH  (cytosol)
   Genes: PP_2136

82. Acetyl CoA C acyltransferase  3 oxophenylnonanoyl CoA
   3 Oxophenylnonanoyl CoA + CoA => Acetyl-CoA + Phenyl Heptanoyl CoA Phe C70CoA  (cytosol)
   Genes: PP_2137

83. Fatty acid  CoA ligase  6 acetylthiohexanoate transport via vectoral Co A coupling
   6 acetylthiohexanoic acid [periplasm] + ATP C10H12N5O13P3 [cytosol] + CoA [cytosol] + H+ [periplasm] => 6 Acetylthiohexanoyl CoA [cytosol] + AMP C10H12N5O7P [cytosol] + H+ [cytosol] + Diphosphate [cytosol]
   Genes: PP_2213 or PP_4549 or PP_4550

84. Acyl CoA dehydrogenase  6 acetylthiohexanoyl CoA
   6 Acetylthiohexanoyl CoA + FAD <=> 6 acetylthiohex 2 enoyl CoA + FADH2  (cytosol)
   Genes: PP_1893

85. 3 hydroxyacyl CoA dehydratase  3 hydroxy 6 acetylthiohexanoyl CoA
   6 acetylthiohex 2 enoyl CoA + H2O <=> 3 Hydroxy 6 acetylthiohexanoyl CoA  (cytosol)
   Genes: PP_2136 or PP_2217

86. 3 hydroxyacyl CoA dehydrogenase  3 oxo 6acetylthiohexanoyl CoA
   3 Hydroxy 6 acetylthiohexanoyl CoA + NAD+ => 3 Oxo 6 acetylthiohexanoyl CoA + H+ + NADH  (cytosol)
   Genes: PP_2136 or PP_2214

87. Acetyl CoA C acyltransferase  3 oxo 6 acetylthiohexanoyl CoA
   3 Oxo 6 acetylthiohexanoyl CoA + CoA => 4 Acetylthiobutanoyl CoA + Acetyl-CoA  (cytosol)
   Genes: PP_2137 or PP_2215

88. Acyl CoA dehydrogenase  4 acetylthiobutanoyl CoA
   4 Acetylthiobutanoyl CoA + FAD <=> 4 acetylthiobut 2 enoyl CoA + FADH2  (cytosol)
   Genes: PP_1893

89. 3 hydroxyacyl CoA dehydratase  3 hydroxy 4 acetylthiobutanoyl CoA
   4 acetylthiobut 2 enoyl CoA + H2O <=> 3 Hydroxy 4 acetylthiobutanyl CoA  (cytosol)
   Genes: PP_2136 or PP_2217

90. 3 hydroxyacyl CoA dehydrogenase  3 oxo  11Z  octadecenyl CoA
   3 hydroxy 11Z octadecenyl CoA + NAD+ => 3 oxo 11Z octadecenyl CoA + H+ + NADH  (cytosol)
   Genes: PP_2136 or PP_2214

91. Acetyl CoA C acyltransferase  cis hexadec 9 enoyl CoA
   3 oxo 11Z octadecenyl CoA + CoA => Acetyl-CoA + Hexadecenoyl-CoA (n-C16:1CoA)  (cytosol)
   Genes: PP_2137 or PP_2215

92. 3 hydroxyacyl CoA dehydrogenase  3 oxo  9Z  hexadecenyl CoA
   S 3 hydroxy 9Z hexadecenyl CoA + NAD+ => 3 oxo 9Z hexadecenyl CoA + H+ + NADH  (cytosol)
   Genes: PP_2136 or PP_2214

93. Acetyl CoA C acyltransferase  cis tetradec 7 enoyl CoA
   3 oxo 9Z hexadecenyl CoA + CoA => Acetyl-CoA + Tetradecenoyl-CoA (n-C14:1CoA)  (cytosol)
   Genes: PP_2137 or PP_2215

94. 3 hydroxyacyl CoA dehydrogenase  3 oxo  7Z  tetradecenyl CoA
   S 3 hydroxy 7Z tetradecenyl CoA + NAD+ => 3 oxo 7Z tetradecenyl CoA + H+ + NADH  (cytosol)
   Genes: PP_2136 or PP_2214

95. Acetyl CoA C acyltransferase  cis dodedec 5 enoyl CoA  C121d5
   3 oxo 7Z tetradecenyl CoA + CoA => Acetyl-CoA + Cis dodedec 5 enoyl CoA  (cytosol)
   Genes: PP_2137 or PP_2215

96. 3 hydroxyacyl CoA dehydrogenase  3 oxo  5Z  dodedecenyl CoA
   S 3 hydroxy 5Z dodedecenyl CoA + NAD+ => 3 oxo 5Z dodedecenyl CoA + H+ + NADH  (cytosol)
   Genes: PP_2136 or PP_2214

97. Acetyl CoA C acyltransferase  cis dec 3 enoyl CoA  C101d3
   3 oxo 5Z dodedecenyl CoA + CoA => Acetyl-CoA + 1-decanoyl-CoA  (cytosol)
   Genes: PP_2137 or PP_2215

98. Decenyl coa cis trans isomerization  cis dec 3 enoyl CoA
   1-decanoyl-CoA => Trans-Dec-2-enoyl-CoA  (cytosol)
   Genes: PP_2136

99. 3 hydroxyacyl CoA dehydrogenase  3 oxo  9Z  octadecenyl CoA
   S 3 hydroxy 9Z octadecenyl CoA + NAD+ => 3 oxo 9Z octadecenyl CoA + H+ + NADH  (cytosol)
   Genes: PP_2136 or PP_2214

100. Acetyl CoA C acyltransferase  cis hexadec 7 enoyl CoA
   3 oxo 9Z octadecenyl CoA + CoA => Acetyl-CoA + Cis hexadec 7 enoyl CoA  (cytosol)
   Genes: PP_2137 or PP_2215

101. 3 hydroxyacyl CoA dehydrogenase  3 oxo  7Z  hexadecenyl CoA
   S 3 hydroxy 7Z hexadecenyl CoA + NAD+ => 3 oxo 7Z hexadecenyl CoA + H+ + NADH  (cytosol)
   Genes: PP_2136 or PP_2214

102. Acetyl CoA C acyltransferase  cis tetradec 5 enoyl CoA
   3 oxo 7Z hexadecenyl CoA + CoA => Acetyl-CoA + Cis tetradec 5 enoyl CoATetradecenoyl CoA n C141d5CoA  (cytosol)
   Genes: PP_2137 or PP_2215

103. 3 hydroxyacyl CoA dehydrogenase  3 oxo  5Z  tetradecenyl CoA
   3-hydroxy-(5Z)-dodecenoyl-CoA + NAD+ => 3 oxo 5Z tetradecenyl CoA + H+ + NADH  (cytosol)
   Genes: PP_2136 or PP_2214

104. Acetyl CoA C acyltransferase  cis dodedec 3 enoyl CoA  C121d3
   3 oxo 5Z tetradecenyl CoA + CoA => Acetyl-CoA + Cis dodedec 3 enoyl CoAdodedecenoyl CoA n C121d3CoA  (cytosol)
   Genes: PP_2137 or PP_2215

105. Dodecenyl coa cis trans isomerization  cis dodec 3 enoyl CoA
   Cis dodedec 3 enoyl CoAdodedecenoyl CoA n C121d3CoA => Trans-Dodec-2-enoyl-CoA  (cytosol)
   Genes: PP_2136

106. 3 hydroxyacyl CoA dehydrogenase  3 oxo  6Z  octadecenyl CoA
   S 3 hydroxy 6Z octadecenyl CoA + NAD+ => 3 oxo 6Z octadecenyl CoA + H+ + NADH  (cytosol)
   Genes: PP_2136 or PP_2214

107. Acetyl CoA C acyltransferase  cis hexadec 4 enoyl CoA
   3 oxo 6Z octadecenyl CoA + CoA => Acetyl-CoA + Cis hexadec 4 enoyl CoA  (cytosol)
   Genes: PP_2137 or PP_2215

108. 3 hydroxyacyl CoA dehydrogenase  3 oxo  4Z  hexadecenyl CoA
   S 3 hydroxy 4Z hexadecenyl CoA + NAD+ => 3 oxo 4Z hexadecenyl CoA + H+ + NADH  (cytosol)
   Genes: PP_2136 or PP_2214

109. Acetyl CoA C acyltransferase  cis tetradec 2 enoyl CoA
   3 oxo 4Z hexadecenyl CoA + CoA => Acetyl-CoA + Cis tetradec 2 enoyl CoATetradecenoyl CoA n C141 2Z CoA  (cytosol)
   Genes: PP_2137 or PP_2215

110. 3 hydroxyacyl CoA dehydrogenase  3 oxo  9Z 12Z  octadec dienyl CoA
   S 3 hydroxy 9Z 12Z octadecedienyl CoA + NAD+ => 3 oxo 9Z 12Z octadec dienyl CoA + H+ + NADH  (cytosol)
   Genes: PP_2136 or PP_2214

111. Acetyl CoA C acyltransferase  cis cis hexadec 7 10 dienoyl CoA
   3 oxo 9Z 12Z octadec dienyl CoA + CoA => Acetyl-CoA + Cis cis hexadec 7 10 dienoyl CoA  (cytosol)
   Genes: PP_2137 or PP_2215

112. 3 hydroxyacyl CoA dehydrogenase  3 oxo  7Z 10Z  hexadec dienyl CoA
   3-hydroxy-(7Z,10Z)-hexadecadienoyl-CoA + NAD+ => 3-oxo-(7Z,10Z)-hexadecadienoyl-CoA + H+ + NADH  (cytosol)
   Genes: PP_2136 or PP_2214

113. Acetyl CoA C acyltransferase  cis cis tetradec 5 8 dienoyl CoA
   3-oxo-(7Z,10Z)-hexadecadienoyl-CoA + CoA => Acetyl-CoA + Cis cis tetradec 5 8 dienoyl CoA  (cytosol)
   Genes: PP_2137 or PP_2215

114. 3 hydroxyacyl CoA dehydrogenase  3 oxo  5Z 8Z  tetradec dienyl CoA
   S 3 hydroxy 5Z 8Z tetradecedienyl CoA + NAD+ => 3 oxo 5Z 8Z tetradec dienyl CoA + H+ + NADH  (cytosol)
   Genes: PP_2136 or PP_2214

115. Acetyl CoA C acyltransferase  cis cis dodedec 3 6 dienoyl CoA
   3 oxo 5Z 8Z tetradec dienyl CoA + CoA => Acetyl-CoA + Cis cis dodedec 3 6 dienoyl CoA  (cytosol)
   Genes: PP_2137 or PP_2215

116. Cis trans isomerization  cis trans isomerization  3Z 6Z dodec dienoyl CoA
   Cis cis dodedec 3 6 dienoyl CoA => Trans cis dodedec 2 6 dienoyl CoA  (cytosol)
   Genes: PP_2136

117. 3 hydroxyacyl CoA dehydrogenase  3 oxo  6Z  dodedecenyl CoA
   S 3 hydroxy 6Z dodedecenyl CoA + NAD+ => 3 oxo 6Z dodedecenyl CoA + H+ + NADH  (cytosol)
   Genes: PP_2136 or PP_2214

118. Acetyl CoA C acyltransferase  4 cis decenoyl CoA
   3 oxo 6Z dodedecenyl CoA + CoA => Acetyl-CoA + 4 cis decenoyl CoA  (cytosol)
   Genes: PP_2137 or PP_2215

119. 3 hydroxyacyl CoA dehydrogenase  3 oxo  4Z  decenyl CoA
   3 Hydroxy 4Z decenoyl CoA + NAD+ => 3 oxo 4Z decenoyl CoA + H+ + NADH  (cytosol)
   Genes: PP_2136 or PP_2214

120. 3R 3 Hydroxypentanoyl CoA reductase
   3-Hydroxypentoyl-CoA + NADP+ => H+ + NADPH + 3 Oxopentanoyl CoA  (cytosol)
   Genes: PP_2136

121. 3 Oxopentanoyl CoA thiolase
   CoA + 3 Oxopentanoyl CoA => Acetyl-CoA + Propanoyl-CoA  (cytosol)
   Genes: PP_2137

Genes: PP_2136, PP_1893, PP_2217, PP_4549, PP_4550, PP_2213, PP_2214, PP_2137, PP_2215, PP_0368